Path2Models BMID000000142480: Starch and sucrose metabolism
Organism: Ruminococcus bromii L2-63
16 reactions and 15 genes.
The model assigns no subsystems; reactions are grouped by the KEGG pathway of their KEGG reaction, so a group may be only a fragment of its pathway. Arrows are two-way because the pipeline did not curate directions.

1. alpha-D-Glucose 6-phosphate ketol-isomerase, EC 5.3.1.9
   beta-D-fructofuranose 6-phosphate(2-) ⇌ alpha-D-glucose 6-phosphate(2-)  (intracellular)
   Genes: RBR_03050

2. alpha-D-Glucose 1-phosphate 1,6-phosphomutase, EC 5.4.2.10, 5.4.2.2, 5.4.2.5, 5.4.2.6, 5.4.2.8
   alpha-D-glucose 6-phosphate(2-) ⇌ alpha-D-glucose 1-phosphate(2-)  (intracellular)
   Genes: RBR_15000

3. UTP:alpha-D-glucose-1-phosphate uridylyltransferase, EC 2.7.7.9
   H(+) + diphosphate(3-) + UDP-D-glucose(2-) ⇌ H(+) + UTP (3-) + alpha-D-glucose 1-phosphate(2-)  (intracellular)
   Genes: RBR_17770

4. ATP:alpha-D-glucose-1-phosphate adenylyltransferase, EC 2.7.7.27
   H(+) + ATP + alpha-D-glucose 1-phosphate(2-) ⇌ diphosphate(3-) + ADP-D-glucose  (intracellular)
   Genes: RBR_11150 or RBR_11160

5. ADP-glucose:1,4-alpha-D-glucan 4-alpha-D-glucosyltransferase, EC 2.4.1.21
   linear maltodextrin + ADP ⇌ ADP-D-glucose + linear maltodextrin  (intracellular)
   Genes: RBR_11140

6. 1,4-alpha-D-Glucan:1,4-alpha-D-glucan 6-alpha-D-(1,4-alpha-D-glucano)-transferase, EC 2.4.1.18
   linear maltodextrin ⇌ starch  (intracellular)
   Genes: RBR_03680

7. 1,4-alpha-D-Glucan glucanohydrolase, EC 3.2.1.1
   starch ⇌ starch + H2O  (intracellular)
   Genes: RBR_08620

8. 1,4-alpha-D-Glucan:orthophosphate alpha-D-glucosyltransferase, EC 2.4.1.1
   linear maltodextrin + alpha-D-glucose 1-phosphate(2-) ⇌ starch + phosphate  (intracellular)
   Genes: RBR_05560

9. R09995
   alpha,alpha-trehalose ⇌ starch  (intracellular)
   Genes: RBR_19150

10. 1,4-alpha-D-Glucan:1,4-alpha-D-glucan 4-alpha-D-glycosyltransferase, EC 2.4.1.25
   maltose ⇌ D-glucopyranose + linear maltodextrin  (intracellular)
   Genes: RBR_05570 or RBR_00250

11. ATP:alpha-D-glucose 6-phosphotransferase, EC 2.7.1.1, 2.7.1.2
   H(+) + alpha-D-glucose 6-phosphate(2-) + ADP ⇌ ATP + alpha-D-glucose  (intracellular)
   Genes: RBR_05820

12. sucrose alpha-glucohydrolase, EC 3.2.1.20, 3.2.1.21, 3.2.1.22, 3.2.1.26, 3.2.1.48
   sucrose + H2O ⇌ beta-D-fructofuranose + alpha-D-glucose  (intracellular)
   Genes: RBR_00250

13. maltose glucohydrolase, EC 3.2.1.20
   maltose + H2O ⇌ 2 alpha-D-glucose  (intracellular)
   Genes: RBR_00250 or RBR_05570

14. alpha-D-Glucose 6-phosphate phosphohydrolase, EC 3.1.3.9
   H2O + alpha-D-glucose 6-phosphate(2-) ⇌ phosphate + alpha-D-glucose  (intracellular)
   Genes: RBR_05820

15. Maltose alpha-D-glucosylmutase, EC 5.4.99.16, 5.4.99.6
   alpha,alpha-trehalose ⇌ maltose  (intracellular)
   Genes: RBR_08620

16. 1,4-(1,3;1,4)-beta-D-Glucan 4-glucanohydrolase, EC 3.2.1.4, 3.2.1.91
   H2O + Cellulose ⇌ cellobiose + Cellulose  (intracellular)
   Genes: RBR_17610 or RBR_17620